bin1_SPAdes_re-assembly_contigs.fa_assembly.RAST.mdl (vicru93/Community-scale-metabolic-modelling-in-AD), a genome-scale metabolic model of an organism or community that the file does not name: subsystems with one or two reactions
The model file names no subsystems; reactions are grouped by the subsystem or pathway that their identifiers have in BiGG, VMH, KEGG or MetaCyc, so a group may be only a fragment of its pathway.

Benzoate degradation
- NADPH + H+ + Acetoacetyl-CoA => NADP + (S)-3-Hydroxybutyryl-CoA in the cytosol. (S)-3-Hydroxybutanoyl-CoA:NADP+ oxidoreductase (EC 1.1.1.157), encoded by bin1_SPAdes_re-assembly_contigs.fa_assembly.RAST.CDS.2009.

Fructose and mannose metabolism
- GDP-mannose => H2O + GDP-4-dehydro-D-rhamnose in the cytosol. GDP-mannose 4,6-hydro-lyase (GDP-4-dehydro-6-deoxy-D-mannose-forming) (EC 4.2.1.47), encoded by bin1_SPAdes_re-assembly_contigs.fa_assembly.RAST.CDS.1036_mRNA and bin1_SPAdes_re-assembly_contigs.fa_assembly.RAST.CDS.1036.
- D-mannose-6-phosphate <=> D-Mannose1-phosphate in the cytosol. D-Mannose 6-phosphate 1,6-phosphomutase (EC 5.4.2.8), encoded by bin1_SPAdes_re-assembly_contigs.fa_assembly.RAST.CDS.1763 and bin1_SPAdes_re-assembly_contigs.fa_assembly.RAST.CDS.642 and bin1_SPAdes_re-assembly_contigs.fa_assembly.RAST.CDS.353.

Amino Acid Metabolism
- H2O + gly-asp-L <=> Glycine + L-Aspartate in the cytosol. aminopeptidase (EC 3.4.13.18), encoded by bin1_SPAdes_re-assembly_contigs.fa_assembly.RAST.CDS.466_mRNA and bin1_SPAdes_re-assembly_contigs.fa_assembly.RAST.CDS.466.
- H2O + gly-glu-L <=> L-Glutamate + Glycine in the cytosol. methionyl aminopeptidase, encoded by bin1_SPAdes_re-assembly_contigs.fa_assembly.RAST.CDS.466_mRNA and bin1_SPAdes_re-assembly_contigs.fa_assembly.RAST.CDS.466.

Pentose and glucuronate interconversions
- UTP + Glucose-1-phosphate => PPi + UDP-glucose in the cytosol. UTP:alpha-D-glucose-1-phosphate uridylyltransferase (EC 2.7.7.9), encoded by bin1_SPAdes_re-assembly_contigs.fa_assembly.RAST.CDS.1237 and bin1_SPAdes_re-assembly_contigs.fa_assembly.RAST.CDS.1237_mRNA.
- H2O + 2 NAD + UDP-glucose <=> 2 NADH + 3 H+ + UDPglucuronate in the cytosol. UDP-glucose:NAD+ 6-oxidoreductase (EC 1.1.1.22), encoded by bin1_SPAdes_re-assembly_contigs.fa_assembly.RAST.CDS.1855_mRNA and bin1_SPAdes_re-assembly_contigs.fa_assembly.RAST.CDS.1955 and bin1_SPAdes_re-assembly_contigs.fa_assembly.RAST.CDS.1955_mRNA and bin1_SPAdes_re-assembly_contigs.fa_assembly.RAST.CDS.1855.

Fatty acid biosynthesis
- ATP + H2CO3 + Holo-[carboxylase] => ADP + Phosphate + H+ + Carboxybiotin-carboxyl-carrier protein in the cytosol. biotin-carboxyl-carrier-protein:carbon-dioxide ligase (ADP-forming) (EC 6.3.4.14), encoded by bin1_SPAdes_re-assembly_contigs.fa_assembly.RAST.CDS.498 and bin1_SPAdes_re-assembly_contigs.fa_assembly.RAST.CDS.498_mRNA.
- ATP + CoA + Palmitate => PPi + AMP + H+ + Palmitoyl-CoA in the cytosol. Palmitate:CoA ligase (AMP-forming) (EC 6.2.1.3), encoded by bin1_SPAdes_re-assembly_contigs.fa_assembly.RAST.CDS.708_mRNA and bin1_SPAdes_re-assembly_contigs.fa_assembly.RAST.CDS.708.

Taurine and hypotaurine metabolism
- ATP + Acetate <=> ADP + Acetylphosphate in the cytosol. ATP:acetate phosphotransferase (EC 2.7.2.1, 2.7.2.15), encoded by bin1_SPAdes_re-assembly_contigs.fa_assembly.RAST.CDS.1915_mRNA and bin1_SPAdes_re-assembly_contigs.fa_assembly.RAST.CDS.1302 and bin1_SPAdes_re-assembly_contigs.fa_assembly.RAST.CDS.1915 and bin1_SPAdes_re-assembly_contigs.fa_assembly.RAST.CDS.1302_mRNA.
- Phosphate + Acetyl-CoA => CoA + Acetylphosphate in the cytosol. acetyl-CoA:phosphate acetyltransferase (EC 2.3.1.8), no gene assigned.

Fatty Acid Degradation
- NAD + (S)-3-Hydroxybutyryl-CoA <=> NADH + H+ + Acetoacetyl-CoA in the cytosol. (S)-3-Hydroxybutanoyl-CoA:NAD+ oxidoreductase (EC 1.1.1.211, 1.1.1.35), encoded by bin1_SPAdes_re-assembly_contigs.fa_assembly.RAST.CDS.2009.
- 2 Acetyl-CoA => CoA + Acetoacetyl-CoA in the cytosol. Acetyl-CoA:acetyl-CoA C-acetyltransferase (EC 2.3.1.9), no gene assigned.

Glyoxylate and dicarboxylate metabolism
- Tartrate => H2O + Oxaloacetate in the cytosol. (R,R)-tartrate hydro-lyase (oxaloacetate-forming) (EC 4.2.1.32), encoded by bin1_SPAdes_re-assembly_contigs.fa_assembly.RAST.CDS.1678 and bin1_SPAdes_re-assembly_contigs.fa_assembly.RAST.CDS.1049.

Synthesis and degradation of ketone bodies
- H2O + Acetyl-CoA + Acetoacetyl-CoA => CoA + H+ + HMG-CoA in the cytosol. acetyl-CoA:acetoacetyl-CoA C-acetyltransferase (thioester-hydrolysing, carboxymethyl-forming) (EC 2.3.3.10, 4.1.3.5), encoded by bin1_SPAdes_re-assembly_contigs.fa_assembly.RAST.CDS.570 and bin1_SPAdes_re-assembly_contigs.fa_assembly.RAST.CDS.570_mRNA.

Murein Biosynthesis
- H2O + two linked disacharide pentapeptide and tetrapeptide murein units (uncrosslinked, middle of chain) <=> D-Alanine + two linked disacharide tetrapeptide murein units (uncrosslinked, middle of chain) in the cytosol. murein D,D-carboxypeptidase (murein5p4p) (periplasm) (EC 3.4.16.4), encoded by bin1_SPAdes_re-assembly_contigs.fa_assembly.RAST.CDS.1823 and bin1_SPAdes_re-assembly_contigs.fa_assembly.RAST.CDS.1731_mRNA and bin1_SPAdes_re-assembly_contigs.fa_assembly.RAST.CDS.1731 and bin1_SPAdes_re-assembly_contigs.fa_assembly.RAST.CDS.1823_mRNA.
- H2O + two disacharide linked murein units, pentapeptide crosslinked tetrapeptide (A2pm->D-ala) (middle of chain) <=> D-Alanine + two disacharide linked murein units, tetrapeptide corsslinked tetrapeptide (A2pm->D-ala) (middle of chain) in the cytosol. murein D,D-carboxypeptidase (murein5px4p) (periplasm) (EC 3.4.16.4), encoded by bin1_SPAdes_re-assembly_contigs.fa_assembly.RAST.CDS.1823 and bin1_SPAdes_re-assembly_contigs.fa_assembly.RAST.CDS.1731_mRNA and bin1_SPAdes_re-assembly_contigs.fa_assembly.RAST.CDS.1731 and bin1_SPAdes_re-assembly_contigs.fa_assembly.RAST.CDS.1823_mRNA.

Biotin metabolism
- ATP + BIOT => PPi + Biotinyl-5-AMP in the cytosol. Biotin:CoA ligase (AMP-forming) (EC 6.3.4.11, 6.2.1.11, 6.3.4.9, 6.3.4.15, 6.3.4.10), encoded by bin1_SPAdes_re-assembly_contigs.fa_assembly.RAST.CDS.1778.
- Biotinyl-5-AMP + Apo-[carboxylase] <=> AMP + H+ + Holo-[carboxylase] in the cytosol. Biotinyl-5'-AMP:apo-[carboxylase] ligase (AMP-forming) (EC 6.3.4.10, 6.3.4.11, 6.3.4.9, 6.3.4.15), encoded by bin1_SPAdes_re-assembly_contigs.fa_assembly.RAST.CDS.1778.

Alternate Carbon Metabolism
- Acetyl-CoA + Maltose => CoA + Acetyl-maltose in the cytosol. Acetyl-CoA:maltose O-acetyltransferase (EC 2.3.1.79), encoded by bin1_SPAdes_re-assembly_contigs.fa_assembly.RAST.CDS.1297 and bin1_SPAdes_re-assembly_contigs.fa_assembly.RAST.CDS.1297_mRNA.
- D-mannose-6-phosphate <=> D-fructose-6-phosphate in the cytosol. D-mannose-6-phosphate aldose-ketose-isomerase (EC 5.3.1.8), encoded by bin1_SPAdes_re-assembly_contigs.fa_assembly.RAST.CDS.928_mRNA and bin1_SPAdes_re-assembly_contigs.fa_assembly.RAST.CDS.928.

Lysine degradation
- L-Lysine <=> L-beta-Lysine in the cytosol. L-Lysine 2,3-aminomutase (EC 5.4.3.2), encoded by bin1_SPAdes_re-assembly_contigs.fa_assembly.RAST.CDS.971 and bin1_SPAdes_re-assembly_contigs.fa_assembly.RAST.CDS.1393 and bin1_SPAdes_re-assembly_contigs.fa_assembly.RAST.CDS.971_mRNA and bin1_SPAdes_re-assembly_contigs.fa_assembly.RAST.CDS.1393_mRNA.
- 2-Oxo-6-aminocaproate => H2O + H+ + delta1-Piperideine-2-carboxylate in the cytosol. 6-Amino-2-oxohexanoate cyclation, no gene assigned.

Galactose metabolism
- UDP-glucose <=> UDP-galactose in the cytosol. UDPglucose 4-epimerase (EC 5.1.3.2), encoded by bin1_SPAdes_re-assembly_contigs.fa_assembly.RAST.CDS.1710 and bin1_SPAdes_re-assembly_contigs.fa_assembly.RAST.CDS.1710_mRNA and bin1_SPAdes_re-assembly_contigs.fa_assembly.RAST.CDS.1203 and bin1_SPAdes_re-assembly_contigs.fa_assembly.RAST.CDS.1203_mRNA.
- UDP-galactose <=> UDP-D-galacto-1,4-furanose in the cytosol. UDP-D-galactopyranose furanomutase (EC 5.4.99.9), encoded by bin1_SPAdes_re-assembly_contigs.fa_assembly.RAST.CDS.1949_mRNA and bin1_SPAdes_re-assembly_contigs.fa_assembly.RAST.CDS.242_mRNA and bin1_SPAdes_re-assembly_contigs.fa_assembly.RAST.CDS.1949 and bin1_SPAdes_re-assembly_contigs.fa_assembly.RAST.CDS.242.

Ubiquinone and other terpenoid-quinone biosynthesis
- 2-Oxoglutarate + L-Tyrosine <=> L-Glutamate + p-hydroxyphenylpyruvate in the cytosol. L-Tyrosine:2-oxoglutarate aminotransferase (EC 2.6.1.1, 2.6.1.57, 2.6.1.5, 2.6.1.9), encoded by (bin1_SPAdes_re-assembly_contigs.fa_assembly.RAST.CDS.1721 and bin1_SPAdes_re-assembly_contigs.fa_assembly.RAST.CDS.646 and bin1_SPAdes_re-assembly_contigs.fa_assembly.RAST.CDS.1500 and bin1_SPAdes_re-assembly_contigs.fa_assembly.RAST.CDS.1500_mRNA and bin1_SPAdes_re-assembly_contigs.fa_assembly.RAST.CDS.863) or bin1_SPAdes_re-assembly_contigs.fa_assembly.RAST.CDS.863 or bin1_SPAdes_re-assembly_contigs.fa_assembly.RAST.CDS.646.

Oxidoreduction of electron transfer metabolites
- NADH [cytosol] + 4.5 H+ [cytosol] + Ubiquinone-8 [cytosol] => NAD [cytosol] + 3.5 H+ [extracellular space] + Ubiquinol-8 [cytosol]. NADH dehydrogenase (ubiquinone-8 & 3.5 protons) (EC 1.6.5.3), encoded by bin1_SPAdes_re-assembly_contigs.fa_assembly.RAST.CDS.1524 and bin1_SPAdes_re-assembly_contigs.fa_assembly.RAST.CDS.1524_mRNA.

Cysteine Metabolism
- H2O + Adenosine 3-5-bisphosphate => Phosphate + AMP in the cytosol. Adenosine 3',5'-bisphosphate 3'-phosphohydrolase (EC 3.1.3.7), encoded by bin1_SPAdes_re-assembly_contigs.fa_assembly.RAST.CDS.1916 and bin1_SPAdes_re-assembly_contigs.fa_assembly.RAST.CDS.1916_mRNA.

Fatty acid activation
- ATP + CoA + hexadecenoate => PPi + AMP + Hexadecenoyl-CoA in the cytosol. fatty-acid--CoA ligase (hexadecenoate), peroxisomal, encoded by bin1_SPAdes_re-assembly_contigs.fa_assembly.RAST.CDS.708_mRNA and bin1_SPAdes_re-assembly_contigs.fa_assembly.RAST.CDS.708.
- ATP + CoA + octadecenoate => PPi + AMP + Octadecenoyl-CoA in the cytosol. fatty-acid--CoA ligase (octadecenoate), encoded by bin1_SPAdes_re-assembly_contigs.fa_assembly.RAST.CDS.708_mRNA and bin1_SPAdes_re-assembly_contigs.fa_assembly.RAST.CDS.708.

Glutathione metabolism
- H2O + GSH => L-Glutamate + Cys-Gly in the cytosol. glutathione gamma-glutamylaminopeptidase (EC 2.3.2.2, 3.4.19.13), no gene assigned.
- H2O + Cys-Gly <=> Glycine + L-Cysteine in the cytosol. L-cysteinylglycine dipeptidase (EC 3.4.11.1, 3.4.11.23, 3.4.13.18, 3.4.13.-, 3.4.11.2), encoded by bin1_SPAdes_re-assembly_contigs.fa_assembly.RAST.CDS.466_mRNA and bin1_SPAdes_re-assembly_contigs.fa_assembly.RAST.CDS.466.

Phenylalanine metabolism
- NAD + 4 H+ + (3S)-3-Hydroxyadipyl-CoA <=> NADH + 3-Oxoadipyl-CoA in the cytosol. (S)-3-hydroxyacyl-CoA:NAD+ oxidoreductase (EC 1.1.1.35, 1.1.1.157), encoded by bin1_SPAdes_re-assembly_contigs.fa_assembly.RAST.CDS.2009.
- 2-Oxoglutarate + L-Phenylalanine <=> L-Glutamate + Phenylpyruvate in the cytosol. L-Phenylalanine:2-oxoglutarate aminotransferase (EC 2.6.1.1, 2.6.1.9, 2.6.1.57, 2.6.1.5, 2.6.1.58), encoded by (bin1_SPAdes_re-assembly_contigs.fa_assembly.RAST.CDS.1721 and bin1_SPAdes_re-assembly_contigs.fa_assembly.RAST.CDS.646 and bin1_SPAdes_re-assembly_contigs.fa_assembly.RAST.CDS.1500 and bin1_SPAdes_re-assembly_contigs.fa_assembly.RAST.CDS.1500_mRNA and bin1_SPAdes_re-assembly_contigs.fa_assembly.RAST.CDS.863) or bin1_SPAdes_re-assembly_contigs.fa_assembly.RAST.CDS.863 or bin1_SPAdes_re-assembly_contigs.fa_assembly.RAST.CDS.646.

Tyrosine metabolism
- H+ + Fumarate + Acetoacetate <=> H2O + Fumarylacetoacetate in the cytosol. 4-fumarylacetoacetate fumarylhydrolase (EC 3.7.1.2), encoded by bin1_SPAdes_re-assembly_contigs.fa_assembly.RAST.CDS.1597 and bin1_SPAdes_re-assembly_contigs.fa_assembly.RAST.CDS.1597_mRNA.
- H+ + L-Tyrosine => Tyramine + CO2 in the cytosol. L-tyrosine carboxy-lyase (tyramine-forming) (EC 4.1.1.25, 4.1.1.28), no gene assigned.

Propanoate metabolism
- CoA + Propionyladenylate => AMP + H+ + Propionyl-CoA in the cytosol. Propionyladenylate:CoA propionyltransferase (EC 6.2.1.17, 6.2.1.1), encoded by bin1_SPAdes_re-assembly_contigs.fa_assembly.RAST.CDS.805_mRNA and bin1_SPAdes_re-assembly_contigs.fa_assembly.RAST.CDS.805.
- CoA + 2-Oxobutyrate + 2 Oxidizedferredoxin => CO2 + H+ + Propionyl-CoA + 2 Reducedferredoxin in the cytosol. 2-oxobutanoate:ferredoxin 2-oxidoreductase (CoA-propanoylating) (EC 1.2.7.2, 1.2.7.1), encoded by (bin1_SPAdes_re-assembly_contigs.fa_assembly.RAST.CDS.1862 and bin1_SPAdes_re-assembly_contigs.fa_assembly.RAST.CDS.1862_mRNA) or (bin1_SPAdes_re-assembly_contigs.fa_assembly.RAST.CDS.937 and bin1_SPAdes_re-assembly_contigs.fa_assembly.RAST.CDS.936_mRNA and bin1_SPAdes_re-assembly_contigs.fa_assembly.RAST.CDS.936 and bin1_SPAdes_re-assembly_contigs.fa_assembly.RAST.CDS.937_mRNA).

Butanoate metabolism
- ATP + CoA + Acetoacetate => PPi + AMP + H+ + Acetoacetyl-CoA in the cytosol. Acetoacetate:CoA ligase (AMP-forming) (EC 6.2.1.16), encoded by bin1_SPAdes_re-assembly_contigs.fa_assembly.RAST.CDS.708_mRNA and bin1_SPAdes_re-assembly_contigs.fa_assembly.RAST.CDS.708.

superpathway of methylglyoxal degradation
- D-Lactate + Ubiquinone-8 => Pyruvate + Ubiquinol-8 in the cytosol. D-lactate dehydrogenase (EC 1.1.-.-, 1.1.5.-, 1.1.2.4), encoded by bin1_SPAdes_re-assembly_contigs.fa_assembly.RAST.CDS.1301 and bin1_SPAdes_re-assembly_contigs.fa_assembly.RAST.CDS.1301_mRNA.

Vitamin B6 metabolism
- H2O + 4-(Phosphonooxy)-threonine => Phosphate + 4-Hydroxy-L-threonine in the cytosol. O-Phospho-4-hydroxy-L-threonine phospho-lyase (adding water) (EC 4.2.3.1), encoded by bin1_SPAdes_re-assembly_contigs.fa_assembly.RAST.CDS.1077_mRNA and bin1_SPAdes_re-assembly_contigs.fa_assembly.RAST.CDS.1077.

Sulfur metabolism
- 3-phosphoadenylylsulfate + trdrd => Adenosine 3-5-bisphosphate + H+ + Sulfite + trdox in the cytosol. adenosine 3',5'-bisphosphate,sulfite:oxidized-thioredoxin oxidoreductase (3'-phosphoadenosine-5'-phosphosulfate -forming) (EC 1.8.4.8), encoded by bin1_SPAdes_re-assembly_contigs.fa_assembly.RAST.CDS.194.

enterobacterial common antigen biosynthesis
- UDP-N-acetylglucosamine + Undecaprenylphosphate <=> UMP + Undecaprenyl diphospho N-acetyl-glucosamine in the cytosol. UDP-N-acetyl-D-glucosamine:undecaprenyl-phosphate N-acetyl-D-glucosamine phosphotransferase (EC 2.7.8.33), encoded by bin1_SPAdes_re-assembly_contigs.fa_assembly.RAST.CDS.1988_mRNA and bin1_SPAdes_re-assembly_contigs.fa_assembly.RAST.CDS.1988.

phenylmercury acetate degradation
- NADP + Hg <=> NADPH + H+ + Hg2+ in the cytosol. Hg:NADP+ oxidoreductase (EC 1.16.1.1), encoded by bin1_SPAdes_re-assembly_contigs.fa_assembly.RAST.CDS.1665.

pyruvate to cytochrome bo oxidase electron transfer
- H2O + Pyruvate + Ubiquinone-8 => CO2 + Acetate + Ubiquinol-8 in the cytosol. pyruvic (cytochrome b1) dehydrogenase (EC 1.2.2.2, 1.2.5.1), encoded by bin1_SPAdes_re-assembly_contigs.fa_assembly.RAST.CDS.518 and bin1_SPAdes_re-assembly_contigs.fa_assembly.RAST.CDS.518_mRNA.

long-chain fatty acid activation
- ATP + CoA + ocdca => PPi + AMP + H+ + strcoa in the cytosol. acyl-coenzyme A ligase (EC 6.2.1.3), encoded by bin1_SPAdes_re-assembly_contigs.fa_assembly.RAST.CDS.708_mRNA and bin1_SPAdes_re-assembly_contigs.fa_assembly.RAST.CDS.708.
- ATP + CoA + Myristic acid => PPi + AMP + H+ + Myristoyl-CoA in the cytosol. acyl-coenzyme A ligase (EC 6.2.1.3), encoded by bin1_SPAdes_re-assembly_contigs.fa_assembly.RAST.CDS.708_mRNA and bin1_SPAdes_re-assembly_contigs.fa_assembly.RAST.CDS.708.

TCA cycle
- NAD + Dihydrolipoamide <=> NADH + H+ + Lipoamide in the cytosol. Dihydrolipoamide:NAD+ oxidoreductase (EC 1.8.1.4), encoded by (bin1_SPAdes_re-assembly_contigs.fa_assembly.RAST.CDS.818_mRNA and bin1_SPAdes_re-assembly_contigs.fa_assembly.RAST.CDS.818) or bin1_SPAdes_re-assembly_contigs.fa_assembly.RAST.CDS.1665.

Cofactor and Prosthetic Group Biosynthesis
- H2O + NAD + AIR <=> NADH + 2 Formate + 4 H+ + 4-Amino-5-phosphomethyl-2-methylpyrimidine in the cytosol. 4-amino-2-methyl-5-phosphomethylpyrimidine synthetase, encoded by bin1_SPAdes_re-assembly_contigs.fa_assembly.RAST.CDS.752_mRNA and bin1_SPAdes_re-assembly_contigs.fa_assembly.RAST.CDS.752.
- S-Adenosyl-L-methionine + 2 H+ + Cobalt-precorrin 2 <=> S-Adenosyl-homocysteine + Cobalt-precorrin 3 in the cytosol. Cobalt-precorrin-2 C(20)-methyltransferase (EC 2.1.1.151), encoded by bin1_SPAdes_re-assembly_contigs.fa_assembly.RAST.CDS.334_mRNA and bin1_SPAdes_re-assembly_contigs.fa_assembly.RAST.CDS.334.

lactate biosynthesis (archaea)
- Glyceraldehyde3-phosphate => Phosphate + enolaldehyde in the cytosol. RXN-8075, encoded by bin1_SPAdes_re-assembly_contigs.fa_assembly.RAST.CDS.1031 and bin1_SPAdes_re-assembly_contigs.fa_assembly.RAST.CDS.1031_mRNA.

methanogenesis from H2 and CO2
- H2O + Formyl-methanofurans + 2 Oxidizedferredoxin <=> CO2 + H+ + Methanofurans + 2 Reducedferredoxin in the cytosol. [c0] (EC 1.2.7.12), encoded by bin1_SPAdes_re-assembly_contigs.fa_assembly.RAST.CDS.287_mRNA and bin1_SPAdes_re-assembly_contigs.fa_assembly.RAST.CDS.286 and bin1_SPAdes_re-assembly_contigs.fa_assembly.RAST.CDS.287 and bin1_SPAdes_re-assembly_contigs.fa_assembly.RAST.CDS.286_mRNA.
- H+ + H4MPT + Formyl-methanofurans => 5-Formyl-H4MPT + Methanofurans in the cytosol. formylmethanofuran-tetrahydromethanopterin formyltransferase (EC 2.3.1.101), encoded by bin1_SPAdes_re-assembly_contigs.fa_assembly.RAST.CDS.878.

pyruvate fermentation to acetate and lactate I
- NAD + CoA + Pyruvate <=> NADH + CO2 + Acetyl-CoA in the cytosol. pyruvate:NAD+ 2-oxidoreductase (CoA-acetylating) (EC 1.2.4.1, 1.2.1.-, 1.8.1.4, 2.3.1.12), encoded by bin1_SPAdes_re-assembly_contigs.fa_assembly.RAST.CDS.818_mRNA and bin1_SPAdes_re-assembly_contigs.fa_assembly.RAST.CDS.818.

S-methyl-5'-thioadenosine degradation III
- H2O + H+ + 5-Methylthioadenosine <=> NH3 + 5'-Deoxy-5'-methylthioinosine in the cytosol. S-methyl-5'-thioadenosine amidohydrolase (EC 3.5.4.31), encoded by bin1_SPAdes_re-assembly_contigs.fa_assembly.RAST.CDS.909.

factor 420 biosynthesis
- S-Adenosyl-L-methionine + L-Tyrosine + 4--1-D-Ribitylamino-5-aminouracil => L-Methionine + H+ + 5'-Deoxyadenosine + Iminoglycine + 1-({5-amino-5-[(4-hydroxyphenyl)methyl]-2,6-dioxo-1,2,5,6-tetrahydropyrimidin-4-yl}amino)-1-deoxy-D-ribitol in the cytosol. [c0] (EC 2.5.1.147), encoded by bin1_SPAdes_re-assembly_contigs.fa_assembly.RAST.CDS.711_mRNA and bin1_SPAdes_re-assembly_contigs.fa_assembly.RAST.CDS.1611_mRNA and bin1_SPAdes_re-assembly_contigs.fa_assembly.RAST.CDS.711 and bin1_SPAdes_re-assembly_contigs.fa_assembly.RAST.CDS.1611.
- S-Adenosyl-L-methionine + 1-({5-amino-5-[(4-hydroxyphenyl)methyl]-2,6-dioxo-1,2,5,6-tetrahydropyrimidin-4-yl}amino)-1-deoxy-D-ribitol => NH3 + L-Methionine + H+ + 5'-Deoxyadenosine + 7,8-didemethyl-8-hydroxy-5-deazariboflavin in the cytosol. [c0] (EC 4.3.1.32), encoded by bin1_SPAdes_re-assembly_contigs.fa_assembly.RAST.CDS.711_mRNA and bin1_SPAdes_re-assembly_contigs.fa_assembly.RAST.CDS.1611_mRNA and bin1_SPAdes_re-assembly_contigs.fa_assembly.RAST.CDS.711 and bin1_SPAdes_re-assembly_contigs.fa_assembly.RAST.CDS.1611.

superpathway of branched chain amino acid biosynthesis
- NADP + (2R)-2,3-dihydroxy-3-methylbutanoate <=> NADPH + H+ + (2S)-2-hydroxy-2-methyl-3-oxobutanoate in the cytosol. (R)-2,3-Dihydroxy-3-methylbutanoate:NADP+ oxidoreductase (isomerizing) (EC 1.1.1.86), encoded by bin1_SPAdes_re-assembly_contigs.fa_assembly.RAST.CDS.488 and bin1_SPAdes_re-assembly_contigs.fa_assembly.RAST.CDS.488_mRNA.

bis(tungstenpterin) cofactor biosynthesis
- H2O [cytosol] + ATP [cytosol] + tungstate [extracellular space] => ADP [cytosol] + Phosphate [cytosol] + H+ [cytosol] + tungstate [cytosol]. tungstate transport via ABC system (periplasm) (EC 7.3.2.g), encoded by bin1_SPAdes_re-assembly_contigs.fa_assembly.RAST.CDS.891 and bin1_SPAdes_re-assembly_contigs.fa_assembly.RAST.CDS.891_mRNA.

ATP biosynthesis
- ADP [cytosol] + Phosphate [cytosol] + 4 H+ [extracellular space] <=> H2O [cytosol] + ATP [cytosol] + 3 H+ [cytosol]. F(1)-ATPase (EC 7.1.2.2, 3.6.3.14), encoded by (bin1_SPAdes_re-assembly_contigs.fa_assembly.RAST.CDS.134_mRNA and bin1_SPAdes_re-assembly_contigs.fa_assembly.RAST.CDS.134) or (bin1_SPAdes_re-assembly_contigs.fa_assembly.RAST.CDS.136 and bin1_SPAdes_re-assembly_contigs.fa_assembly.RAST.CDS.136_mRNA) or (bin1_SPAdes_re-assembly_contigs.fa_assembly.RAST.CDS.137_mRNA and bin1_SPAdes_re-assembly_contigs.fa_assembly.RAST.CDS.137) or (bin1_SPAdes_re-assembly_contigs.fa_assembly.RAST.CDS.135_mRNA and bin1_SPAdes_re-assembly_contigs.fa_assembly.RAST.CDS.135) or (bin1_SPAdes_re-assembly_contigs.fa_assembly.RAST.CDS.132 and bin1_SPAdes_re-assembly_contigs.fa_assembly.RAST.CDS.132_mRNA) or (bin1_SPAdes_re-assembly_contigs.fa_assembly.RAST.CDS.133 and bin1_SPAdes_re-assembly_contigs.fa_assembly.RAST.CDS.133_mRNA) or (bin1_SPAdes_re-assembly_contigs.fa_assembly.RAST.CDS.1802 and bin1_SPAdes_re-assembly_contigs.fa_assembly.RAST.CDS.131_mRNA and bin1_SPAdes_re-assembly_contigs.fa_assembly.RAST.CDS.131 and bin1_SPAdes_re-assembly_contigs.fa_assembly.RAST.CDS.1802_mRNA) or (bin1_SPAdes_re-assembly_contigs.fa_assembly.RAST.CDS.1803_mRNA and bin1_SPAdes_re-assembly_contigs.fa_assembly.RAST.CDS.1803).

molybdenum cofactor biosynthesis
- H+ + Molybdate + 5'-O-{[({[(5aR,8R,9aR)-2-amino-4-oxo-6-sulfanyl-7-sulfido-3,5,5a,8,9a,10-hexahydro-4H-pyrano[3,2-g]pteridin-8-yl]methoxy}phosphinato)oxy]phosphinato}adenosine => H2O + AMP + Mo-molybdopterin in the cytosol. adenylyl-molybdopterin:molybdate molybdate transferase (AMP-forming) (EC 2.10.1.1), encoded by bin1_SPAdes_re-assembly_contigs.fa_assembly.RAST.CDS.729 and bin1_SPAdes_re-assembly_contigs.fa_assembly.RAST.CDS.729_mRNA.

6-hydroxymethyl-dihydropterin diphosphate biosynthesis II (Methanocaldococcus)
- H2O + GTP => PPi + Formate + 2 H+ + (4R)-4-[(S)-(2-amino-4-oxo-3,4,7,8-tetrahydropteridin-6-yl)(hydroxy)methyl]-1,3,2-dioxaphospholan-2-olate 2-oxide in the cytosol. GTP cyclohydrolase IV (EC 3.5.4.39), encoded by bin1_SPAdes_re-assembly_contigs.fa_assembly.RAST.CDS.1396_mRNA and bin1_SPAdes_re-assembly_contigs.fa_assembly.RAST.CDS.1396.

methyl-coenzyme M oxidation to CO2
- 5-formyl-H4SPT + Methanofurans => H+ + tetrahydrosarcinapterin + Formyl-methanofurans in the cytosol. FTRMBARK-RXN (EC 2.3.1.-), encoded by bin1_SPAdes_re-assembly_contigs.fa_assembly.RAST.CDS.878.
- 2 H+ + 5,10-Methylene-H4SPT + Oxidized-Factor-F420 <=> methenyl-tetrahydrosarcinapterin + Reduced-Factor-F420 in the cytosol. MTDMBARK-RXN (EC 1.5.99.-), encoded by bin1_SPAdes_re-assembly_contigs.fa_assembly.RAST.CDS.1085 and bin1_SPAdes_re-assembly_contigs.fa_assembly.RAST.CDS.1085_mRNA.

thioredoxin pathway
- NADP + Red-Thioredoxin <=> NADPH + H+ + Ox-Thioredoxin in the cytosol. NADPH-thioredoxin reductase (EC 1.8.1.9), encoded by bin1_SPAdes_re-assembly_contigs.fa_assembly.RAST.CDS.719_mRNA and bin1_SPAdes_re-assembly_contigs.fa_assembly.RAST.CDS.719.

tetrahydromethanopterin biosynthesis
- 4-(beta-D-ribofuranosyl)-N-succinylaminobenzene 5'-phosphate <=> Fumarate + (1S)-1-(4-aminophenyl)-1,4-anhydro-5-O-phosphonato-D-ribitol in the cytosol. [c0] (EC 4.3.2.-), encoded by bin1_SPAdes_re-assembly_contigs.fa_assembly.RAST.CDS.999.

Nitrogen metabolism
- 2 H+ + Carbamate => CO2 + NH3 in the cytosol. carbamate hydro-lyase (EC 4.2.1.104, 3.5.1.110), no gene assigned.
- H2O + CO2 => H+ + H2CO3 in the cytosol. carbonate hydro-lyase (carbon-dioxide-forming) (EC 4.2.1.1), no gene assigned.

Tryptophan metabolism
- 2-Amino-3-carboxymuconate semialdehyde => H2O + Quinolinate in the cytosol. rxn02989, no gene assigned.

Nucleotide Salvage Pathway
- H2O + ATP + H+ => NH3 + ITP in the cytosol. ATP aminohydrolase (EC 3.5.4.18), no gene assigned.

aminopropanol phosphate biosynthesis II
- H+ + L-2-Amino-acetoacetate => CO2 + Aminoacetone in the cytosol. L-2-amino-3-oxobutanoate decarboxylation (spontaneous), no gene assigned.

Transport, Nuclear
- CO2 [extracellular space] <=> CO2 [cytosol]. CO2 transporter via diffusion, no gene assigned.

L-lysine degradation VII
- H2O2 + 2-Oxo-6-aminocaproate => H2O + CO2 + 5-Aminopentanoate in the cytosol. RXN-8243, no gene assigned.

coenzyme M biosynthesis I
- L-Cysteine + Sulfoacetaldehyde => 2-(sulfomethyl)thiazolidine-4-carboxylic acid + H2O in the cytosol. sulfomethyl thiazolidine synthase, no gene assigned.
- sulfoethylcysteine + H2O => NH3 + Pyruvate + CoM in the cytosol. coenzyme M synthase, no gene assigned.

L-lysine biosynthesis I
- Pyruvate + L-Aspartate4-semialdehyde => 2 H2O + H+ + Dihydrodipicolinate in the cytosol. L-Aspartate-4-semialdehyde hydro-lyase (adding pyruvate and cyclizing) (EC 4.2.1.52), no gene assigned.

Coenzyme M Biosynthesis
- NADH + H+ + 2-(sulfomethyl)thiazolidine-4-carboxylic acid => NAD + sulfoethylcysteine in the cytosol. sulfoethylcysteine synthase, no gene assigned.

One carbon pool by folate
- Folate + NADPH + H+ => NADP + Dihydrofolate in the cytosol. Dihydrofolate:NADP+ oxidoreductase (EC 1.5.1.3), no gene assigned.
- NADPH + H+ + Dihydrofolate => NADP + Tetrahydrofolate in the cytosol. 5,6,7,8-Tetrahydrofolate:NADP+ oxidoreductase (EC 1.5.1.3), no gene assigned.

oxalate biosynthesis
- Acetate + H+ + Oxalate => H2O + Oxaloacetate in the cytosol. Oxaloacetate acetylhydrolase (EC 3.7.1.1), no gene assigned.

archaetidylinositol biosynthesis
- Inositol 3-phosphate + 5'-O-[({[(2S)-2,3-bis{[(3R,7R,11R)-3,7,11,15-tetramethylhexadecyl]oxy}propoxy]phosphinato}oxy)phosphinato]cytidine => CMP + H+ + (2S)-2,3-bis{[(3R,7R,11R)-3,7,11,15-tetramethylhexadecyl]oxy}propyl (1S,2R,3S,4S,5R,6R)-2,3,4,6-tetrahydroxy-5-(phosphonatooxy)cyclohexyl phosphate in the cytosol. rxn44994_c0 (EC 2.7.8.39), no gene assigned.
- H2O + (2S)-2,3-bis{[(3R,7R,11R)-3,7,11,15-tetramethylhexadecyl]oxy}propyl (1S,2R,3S,4S,5R,6R)-2,3,4,6-tetrahydroxy-5-(phosphonatooxy)cyclohexyl phosphate => Phosphate + 2,3-O-diphytanyl-sn-glycero-1-phospho-myo-inositol in the cytosol. rxn47256_c0, no gene assigned.